Path2Models BMID000000141760: Phenylalanine metabolism
Organism: Escherichia coli (strain ATCC 8739 / DSM 1576 / Crooks)
34 reactions and 70 genes.
The model assigns no subsystems; reactions are grouped by the KEGG pathway of their KEGG reaction, so a group may be only a fragment of its pathway. Arrows are two-way because the pipeline did not curate directions.

1. 2-Hydroxy-6-oxonona-2,4-diene-1,9-dioate succinylhydrolase (MNXR55627_i), EC 3.7.1.-
   H2O + 2-Hydroxy-6-oxonona-2,4-diene-1,9-dioate <=> H(+) + succinate(2-) + 2-Hydroxy-2,4-pentadienoate  (intracellular)
   Genes: EcolC_3276

2. R02601 (MNXR3976_i), EC 4.2.1.-, 4.2.1.80
   H2O + 2-Hydroxy-2,4-pentadienoate <=> 4-hydroxy-2-oxopentanoate  (intracellular)
   Genes: EcolC_3275 or MetaCyc_GI3G_3347_MONOMER

3. 4-hydroxy-2-oxopentanoate pyruvate-lyase (acetaldehyde-forming) (MNXR2997_i), EC 4.1.3.39
   pyruvate + acetaldehyde <=> 4-hydroxy-2-oxopentanoate  (intracellular)
   Genes: EcolC_3273 or MetaCyc_GI3G_3345_MONOMER

4. R06789 (MNXR55628_i), EC 3.7.1.-, 3.7.1.14
   H2O + 2-hydroxy-6-ketononatrienedioate <=> H(+) + fumarate(2-) + 2-Hydroxy-2,4-pentadienoate  (intracellular)
   Genes: EcolC_3276 or MetaCyc_GI3G_3348_MONOMER

5. R04376 (MNXR55639_i), EC 1.13.11.16
   H(+) + 2-Hydroxy-6-oxonona-2,4-diene-1,9-dioate <=> dioxygen + 3-(2,3-dihydroxyphenyl)propanoate  (intracellular)
   Genes: EcolC_3277

6. 3-(3-hydroxyphenyl)propanoate,NADH:oxygen oxidoreductase (2-hydroxylating) (MNXR162_i), EC 1.14.13.127
   H2O + NAD(+) + 3-(2,3-dihydroxyphenyl)propanoate <=> H(+) + NADH(2-) + 3-(3-hydroxyphenyl)propanoate + dioxygen  (intracellular)
   Genes: EcolC_3278 or MetaCyc_GI3G_3350_MONOMER

7. (2E)-3-(3-hydroxyphenyl)prop-2-enoate,NADH:oxygen oxidoreductase (2-hydroxylating) (MNXR156_i), EC 1.14.13.127
   H(+) + NADH(2-) + 3-coumarate + dioxygen <=> 2,3-dihydroxy-trans-cinnamate + H2O + NAD(+)  (intracellular)
   Genes: EcolC_3278 or MetaCyc_GI3G_3350_MONOMER

8. R06788 (MNXR55219_i), EC 1.13.11.16
   H(+) + 2-hydroxy-6-ketononatrienedioate <=> 2,3-dihydroxy-trans-cinnamate + dioxygen  (intracellular)
   Genes: EcolC_3277 or MetaCyc_GI3G_3349_MONOMER

9. (2E)-3-(cis-5,6-dihydroxycyclohexa-1,3-dien-1-yl)prop-2-enoate:NAD+ oxidoreductase (MNXR1546_i), EC 1.3.1.87
   H(+) + NADH(2-) + 2,3-dihydroxy-trans-cinnamate <=> (2E)-3-(cis-5,6-dihydroxycyclohexa-1,3-dien-1-yl)prop-2-enoate + NAD(+)  (intracellular)
   Genes: EcolC_1136 or MetaCyc_GI3G_1167_MONOMER

10. trans-cinnamate,NADH:oxygen oxidoreductase (2,3-hydroxylating) (MNXR1169_i), EC 1.14.12.19
   H(+) + NADH(2-) + dioxygen + (2E)-3-phenylprop-2-enoate <=> (2E)-3-(cis-5,6-dihydroxycyclohexa-1,3-dien-1-yl)prop-2-enoate + NAD(+)  (intracellular)
   Genes: EcolC_1135 or EcolC_1137 or EcolC_1138 or EcolC_1139 or MetaCyc_GI3G_1169_MONOMER

11. Phenylacetaldehyde:NAD+ oxidoreductase (MNXR652_i), EC 1.2.1.39, 1.2.1.5
   H2O + phenylacetaldehyde + NAD(+) <=> 2 H(+) + NADH(2-) + phenylacetate  (intracellular)
   Genes: EcolC_2270 or MetaCyc_GI3G_2316_MONOMER

12. 3-(cis-5,6-dihydroxycyclohexa-1,3-dien-1-yl)propanoate:NAD+ oxidoreductase (MNXR1582_i), EC 1.3.1.87
   H(+) + NADH(2-) + 3-(2,3-dihydroxyphenyl)propanoate <=> 3-(cis-5,6-dihydroxycyclohexa-1,3-dienyl)propanoate + NAD(+)  (intracellular)
   Genes: EcolC_1136 or MetaCyc_GI3G_1167_MONOMER

13. 3-phenylpropanoate,NADH:oxygen oxidoreductase (2,3-hydroxylating) (MNXR4410_i), EC 1.14.12.19
   H(+) + NADH(2-) + 3-phenylpropionate + dioxygen <=> 3-(cis-5,6-dihydroxycyclohexa-1,3-dienyl)propanoate + NAD(+)  (intracellular)
   Genes: EcolC_1135 or EcolC_1137 or EcolC_1138 or EcolC_1139 or MetaCyc_GI3G_1169_MONOMER

14. (S)-3-hydroxyacyl-CoA:NAD+ oxidoreductase (MNXR60328_i), EC 1.1.1.157, 1.1.1.35
   H(+) + NADH(2-) + 3-oxoadipyl-CoA(5-) <=> 3-hydroxyadipyl-CoA + NAD(+)  (intracellular)
   Genes: EcolC_2260 or EcolC_1312 or EcolC_4164 or MetaCyc_GI3G_2306_MONOMER

15. (3S)-3-hydroxyacyl-CoA hydro-lyase (MNXR60329_i), EC 4.2.1.17
   H2O + 2,3-didehydroadipoyl-CoA <=> 3-hydroxyadipyl-CoA  (intracellular)
   Genes: EcolC_2262 or EcolC_1312 or EcolC_4164

16. acetaldehyde:NAD+ oxidoreductase (CoA-acetylating) (MNXR353_i), EC 1.2.1.10
   H(+) + NADH(2-) + acetyl-CoA(4-) <=> CoA + acetaldehyde + NAD(+)  (intracellular)
   Genes: EcolC_1222 or EcolC_2387 or EcolC_3274 or MetaCyc_GI3G_125_MONOMER or MetaCyc_GI3G_1253_MONOMER or MetaCyc_GI3G_2289_MONOMER or MetaCyc_GI3G_2314_MONOMER or MetaCyc_GI3G_3346_MONOMER

17. L-phenylalanine:NAD+ oxidoreductase (deaminating) (MNXR7121_i), EC 1.4.1.20, 1.4.1.9
   H2O + NAD(+) + L-phenylalanine <=> H(+) + NADH(2-) + NH4(+) + keto-phenylpyruvate  (intracellular)
   Genes: EcolC_1621 or EcolC_2668 or EcolC_3974

18. Phenylethylalcohol:NAD+ oxidoreductase (MNXR15084_i), EC 1.1.1.1, 1.1.1.90
   H(+) + NADH(2-) + phenylacetaldehyde <=> 2-phenylethanol + NAD(+)  (intracellular)
   Genes: MetaCyc_GI3G_124_MONOMER or MetaCyc_GI3G_793_MONOMER or MetaCyc_GI3G_1163_MONOMER or MetaCyc_GI3G_1899_MONOMER or MetaCyc_GI3G_1901_MONOMER or MetaCyc_GI3G_2225_MONOMER or MetaCyc_GI3G_2256_MONOMER or MetaCyc_GI3G_2358_MONOMER or MetaCyc_GI3G_2433_MONOMER or MetaCyc_GI3G_3105_MONOMER or MetaCyc_GI3G_3371_MONOMER or MetaCyc_GI3G_3782_MONOMER or MetaCyc_GI3G_3834_MONOMER or MetaCyc_GI3G_4237_MONOMER

19. Phenethylamine:oxygen oxidoreductase (deaminating) (MNXR4149_i), EC 1.4.3.21, 1.4.3.22, 1.4.3.4, 1.4.3.6
   H2O + dioxygen + phenylethylamine <=> NH4(+) + hydrogen peroxide + phenylacetaldehyde  (intracellular)
   Genes: EcolC_2269 or MetaCyc_GI3G_2315_MONOMER

20. D-phenylalanine:acceptor oxidoreductase (deaminating) (MNXR59246_i), EC 1.4.99.1
   H2O + D-phenylalanine zwitterion + an oxidized electron acceptor <=> NH4(+) + keto-phenylpyruvate + AH2  (intracellular)
   Genes: EcolC_2436

21. L-Phenylalanine:oxygen oxidoreductase (deaminating) (MNXR10200_i), EC 1.4.3.2
   H2O + dioxygen + L-phenylalanine <=> NH4(+) + keto-phenylpyruvate + hydrogen peroxide  (intracellular)
   Genes: EcolC_1621 or EcolC_2668 or EcolC_3974

22. L-Phenylalanine:2-oxoglutarate aminotransferase (MNXR32168_i), EC 2.6.1.1, 2.6.1.24, 2.6.1.42, 2.6.1.5, 2.6.1.57, 2.6.1.58, 2.6.1.60, 2.6.1.7, 2.6.1.9
   2-oxoglutarate + L-phenylalanine <=> keto-phenylpyruvate + L-glutamate  (intracellular)
   Genes: EcolC_3974 or EcolC_1621 or EcolC_2668 or MetaCyc_GI3G_4064_MONOMER or MetaCyc_GI3G_2723_MONOMER

23. L-phenylalanine:pyruvate aminotransferase (MNXR8072_i), EC 2.6.1.58
   pyruvate + L-phenylalanine <=> keto-phenylpyruvate + L-alanine zwitterion  (intracellular)
   Genes: EcolC_1621 or EcolC_2668 or EcolC_3974

24. phenylpyruvate carboxy-lyase (phenylacetaldehyde-forming) (MNXR7047_i), EC 4.1.1.-, 4.1.1.43
   H(+) + keto-phenylpyruvate <=> CO(2) + phenylacetaldehyde  (intracellular)

25. L-Phenylalanine:oxygen 2-oxidoreductase (decarboxylating) (MNXR59176_i), EC 1.11.1.21, 1.11.1.7
   dioxygen + L-phenylalanine <=> CO(2) + 2-phenylacetamide  (intracellular)
   Genes: EcolC_4073

26. Aldehyde:NADP+ oxidoreductase (MNXR653_i), EC 1.2.1.39, 1.2.1.5
   H2O + phenylacetaldehyde + NADP(+) <=> H(+) + H(+) + phenylacetate + NADPH  (intracellular)
   Genes: EcolC_2270

27. Phenylacetate:CoA ligase (MNXR4073_i), EC 6.2.1.-, 6.2.1.30
   diphosphate(3-) + AMP + phenylacetyl-CoA(4-) <=> CoA + ATP + phenylacetate  (intracellular)
   Genes: EcolC_2257 or MetaCyc_GI3G_2303_MONOMER

28. R09840 (MNXR19042_i), EC 3.1.2.-
   H2O + phenylacetyl-CoA(4-) <=> H(+) + CoA + phenylacetate  (intracellular)
   Genes: EcolC_2259

29. phenylacetyl-CoA:oxygen oxidoreductase (1,2-epoxidizing) (MNXR19040_i), EC 1.14.13.149
   H2O + 2-(1,2-epoxy-1,2-dihydrophenyl)acetyl-CoA + NADP(+) <=> H(+) + dioxygen + phenylacetyl-CoA(4-) + NADPH  (intracellular)
   Genes: EcolC_2263 or EcolC_2264 or EcolC_2265 or EcolC_2266 or EcolC_2267 or MetaCyc_GI3G_2313_MONOMER

30. 2-(1,2-epoxy-1,2-dihydrophenyl)acetyl-CoA isomerase (MNXR19039_i), EC 5.3.3.18
   oxepin-CoA <=> 2-(1,2-epoxy-1,2-dihydrophenyl)acetyl-CoA  (intracellular)
   Genes: EcolC_2261 or MetaCyc_GI3G_2307_MONOMER

31. 2-oxepin-2(3H)-ylideneacetyl-CoA hydrolyase (MNXR61239_i), EC 3.7.1.16
   H2O + oxepin-CoA <=> 3-oxo-5,6-dehydrosuberyl-CoA semialdehyde  (intracellular)
   Genes: EcolC_2268 or MetaCyc_GI3G_2314_MONOMER

32. 3-oxo-5,6-dehydrosuberyl-CoA semialdehyde:NADP+ oxidoreductase (MNXR61234_i), EC 1.17.1.7
   H2O + 3-oxo-5,6-dehydrosuberyl-CoA semialdehyde + NADP(+) <=> 2 H(+) + 3-oxo-5,6-dehydrosuberyl-CoA + NADPH  (intracellular)
   Genes: EcolC_2268 or MetaCyc_GI3G_2314_MONOMER

33. R09839 (MNXR61240_i)
   CoA + 3-oxo-5,6-dehydrosuberyl-CoA <=> acetyl-CoA(4-) + 2,3-didehydroadipoyl-CoA  (intracellular)
   Genes: EcolC_2258 or EcolC_2261

34. Succinyl-CoA:acetyl-CoA C-acyltransferase (MNXR209_i), EC 2.3.1.-, 2.3.1.16, 2.3.1.174
   CoA + 3-oxoadipyl-CoA(5-) <=> acetyl-CoA(4-) + succinyl-CoA(5-)  (intracellular)
   Genes: EcolC_2258 or EcolC_1311 or EcolC_4165

Genes: EcolC_3273, MetaCyc_GI3G_3345_MONOMER, EcolC_2257, MetaCyc_GI3G_2303_MONOMER, EcolC_3275, MetaCyc_GI3G_3347_MONOMER, EcolC_3276, MetaCyc_GI3G_3348_MONOMER, EcolC_3277, MetaCyc_GI3G_3349_MONOMER, EcolC_3278, MetaCyc_GI3G_3350_MONOMER, EcolC_2269, MetaCyc_GI3G_2315_MONOMER, EcolC_3974, EcolC_1621, EcolC_2668, MetaCyc_GI3G_4064_MONOMER, MetaCyc_GI3G_2723_MONOMER, EcolC_2436, EcolC_2270, MetaCyc_GI3G_2316_MONOMER, EcolC_1135, EcolC_1137, EcolC_1138, EcolC_1139, MetaCyc_GI3G_1169_MONOMER, EcolC_1136, MetaCyc_GI3G_1167_MONOMER, EcolC_4073, EcolC_2263, EcolC_2264, EcolC_2265, EcolC_2266, EcolC_2267, MetaCyc_GI3G_2313_MONOMER, EcolC_2261, MetaCyc_GI3G_2307_MONOMER, EcolC_2268, MetaCyc_GI3G_2314_MONOMER, EcolC_2258, EcolC_2262, EcolC_1312, EcolC_4164, EcolC_2260, MetaCyc_GI3G_2306_MONOMER, EcolC_1311, EcolC_4165, EcolC_2259, EcolC_1222, EcolC_2387, EcolC_3274, MetaCyc_GI3G_125_MONOMER, MetaCyc_GI3G_1253_MONOMER, MetaCyc_GI3G_2289_MONOMER, MetaCyc_GI3G_3346_MONOMER, MetaCyc_GI3G_124_MONOMER, MetaCyc_GI3G_793_MONOMER, MetaCyc_GI3G_1163_MONOMER, MetaCyc_GI3G_1899_MONOMER, MetaCyc_GI3G_1901_MONOMER, MetaCyc_GI3G_2225_MONOMER, MetaCyc_GI3G_2256_MONOMER, MetaCyc_GI3G_2358_MONOMER, MetaCyc_GI3G_2433_MONOMER, MetaCyc_GI3G_3105_MONOMER, MetaCyc_GI3G_3371_MONOMER, MetaCyc_GI3G_3782_MONOMER, MetaCyc_GI3G_3834_MONOMER, MetaCyc_GI3G_4237_MONOMER